filtered-Reactions.tbl (DriesClose/Validation-PaRMMoSaHN): glucosylglycerol biosynthesis
Organism: an organism or community that the file does not name
8 reactions and 4 genes.

1. sn-Glycerol-3-phosphate:NAD+ 2-oxidoreductase (rxn00611_c0), EC 1.1.1.8
   H+ + NADH + Glycerone-phosphate => NAD + Glycerol-3-phosphate  (cytosol)
   Genes: BCPNCO_08840

2. sn-Glycerol-3-phosphate:NADP+ 2-oxidoreductase (rxn00612_c0), EC 1.1.1.94
   H+ + NADPH + Glycerone-phosphate => NADP + Glycerol-3-phosphate  (cytosol)
   Genes: BCPNCO_08840

3. ATP:alpha-D-glucose-1-phosphate adenylyltransferase (rxn00695_c0), EC 2.7.7.27
   ATP + Glucose-1-phosphate <=> PPi + ADPglucose  (cytosol)
   Genes: BCPNCO_11465

4. alpha-D-Glucose 1-phosphate 1,6-phosphomutase (rxn00704_c0), EC 5.4.2.2, 2.7.5.1
   Glucose-1-phosphate <=> D-glucose-6-phosphate  (cytosol)
   Genes: BCPNCO_11940

5. D-Ribose 1,5-phosphomutase (rxn00778_c0), EC 5.4.2.7, 2.7.5.6
   Ribose 1-phosphate <=> ribose-5-phosphate  (cytosol)
   Genes: BCPNCO_10615 or BCPNCO_11940

6. alpha-D-Hexose 1-phosphate 1,6-phosphomutase (rxn02379_c0), EC 5.4.2.2, 2.7.5.1
   alpha-D-Hexose 1-phosphate <=> alpha-D-Hexose 6-phosphate  (cytosol)
   Genes: BCPNCO_11940

7. alpha-D-glucose 1,6-phosphomutase (rxn12204_c0), EC 5.4.2.2, 2.7.5.1
   Glucose-1-phosphate <=> beta-D-Glucose 6-phosphate  (cytosol)
   Genes: BCPNCO_11940

8. D-Ribose 1,5-phosphomutase (rxn15115_c0), EC 5.4.2.7, 2.7.5.6
   Ribose 1-phosphate <=> alpha-D-Ribose 5-phosphate  (cytosol)
   Genes: BCPNCO_10615 or BCPNCO_11940

Genes: BCPNCO_08840, BCPNCO_11465, BCPNCO_11940, BCPNCO_10615